Cofactor biosynthesis: Thiamine (B1) in an organism or community that the file does not name
Subsystem of NP_bin_38_pep (JianfengLiu1/Biohydrogen_GEMs_iMeta), a genome-scale metabolic model of an organism or community that the file does not name. It holds 7 reactions.
The model file names no subsystems; reactions are grouped by the subsystem or pathway that their identifiers have in BiGG, VMH, KEGG or MetaCyc, so a group may be only a fragment of its pathway.

1. Glycine oxidase (ThiO)
   Glycine + O2 → Iminoglycine + Hydrogen peroxide  (cytosol)

2. 1-deoxy-D-xylulose 5-phosphate:thiol sulfurtransferase (ThiG)
   Thiamine biosynthesis intermediate 5 + 1-deoxy-D-xylulose 5-phosphate + Iminoglycine → 2-[(2R,5Z)-2-Carboxy-4-methylthiazol-5(2H)-ylidene]ethyl phosphate + 2 H2O + H+ + Thiamine biosynthesis intermediate 1  (cytosol)

3. Thiazole tautomerase (TenI)
   2-[(2R,5Z)-2-Carboxy-4-methylthiazol-5(2H)-ylidene]ethyl phosphate → 4-Methyl-5-[2-(phosphonooxy)ethyl]-1,3-thiazole-2-carboxylate  (cytosol)

4. Thiamine-phosphate diphoshorylase
   4-Methyl-5-[2-(phosphonooxy)ethyl]-1,3-thiazole-2-carboxylate + 2-Methyl-4-amino-5-hydroxymethylpyrimidine diphosphate + 2 H+ → Thiamin monophosphate + CO2 + Diphosphate  (cytosol)

5. ThiS adenylyltransferase sulfur carrier protein
   Thiamine biosynthesis intermediate 1 + ATP + H+ → Thiamine biosynthesis intermediate 4 + Diphosphate  (cytosol)

6. Thiamine biosynthesis step ThiI
   Thiamine biosynthesis intermediate 4 + IscS with bound sulfur + NADPH → AMP + Thiamine biosynthesis intermediate 2 + NADP+ + Thiamine biosynthesis intermediate 5  (cytosol)

7. Cysteine desulfurase
   Thiamine biosynthesis intermediate 2 + L-Cysteine → IscS with bound sulfur + L-Alanine + H+  (cytosol)